Glycine, serine and threonine metabolism - Acidovorax carolinensis P4
KEGG pathway acip00260
Organism: Acidovorax carolinensis P4 (Prokaryotes > Bacteria > Betaproteobacteria > Acidovorax)
Derived from the reference map by orthology, which does not show that the pathway is active here.
Only part of this genome's gene assignments is listed here.
Class: Metabolism > Amino acid metabolism

## Serine biosynthesis, glycerate-3P => serine (module M00020, complete in this genome)
1. 3-Phospho-D-glycerate <=> 3-Phosphonooxypyruvate. 3-Phospho-D-glycerate + NAD+ <=> 3-Phosphonooxypyruvate + NADH + H+ (R01513, EC 1.1.1.95). Catalysed by D-3-phosphoglycerate dehydrogenase / 2-oxoglutarate reductase: CBP36_09065, CBP36_15310.
2. 3-Phosphonooxypyruvate <=> O-Phospho-L-serine. O-Phospho-L-serine + 2-Oxoglutarate <=> 3-Phosphonooxypyruvate + L-Glutamate (R04173, EC 2.6.1.52). Catalysed by phosphoserine aminotransferase: CBP36_08745.
3. O-Phospho-L-serine => L-Serine. O-Phospho-L-serine + H2O <=> L-Serine + Orthophosphate (R00582, EC 3.1.3.3). Catalysed by phosphoserine phosphatase: CBP36_08460.

## Glycine cleavage system (module M00621, complete in this genome)
1. Glycine + Lipoylprotein <=> [Protein]-S8-aminomethyldihydrolipoyllysine + CO2 (R03425, EC 1.4.4.2). Catalysed by glycine cleavage system P protein (glycine dehydrogenase): CBP36_10610.
2. [Protein]-S8-aminomethyldihydrolipoyllysine + Tetrahydrofolate <=> Dihydrolipoylprotein + 5,10-Methylenetetrahydrofolate + Ammonia (R04125, EC 2.1.2.10). Catalysed by glycine cleavage system T protein (aminomethyltransferase): gcvT (CBP36_10600).
3. Dihydrolipoylprotein => Lipoylprotein. Dihydrolipoylprotein + NAD+ <=> Lipoylprotein + NADH + H+ (R03815, EC 1.8.1.4). Catalysed by dihydrolipoyl dehydrogenase: CBP36_08825, CBP36_09805, CBP36_10210.
4. From the substrate of step 2: Glycine + Tetrahydrofolate => Ammonia + 5,10-Methylenetetrahydrofolate. Glycine + Tetrahydrofolate + NAD+ <=> 5,10-Methylenetetrahydrofolate + Ammonia + CO2 + NADH + H+ (R01221, EC 1.4.1.27). Catalysed by glycine cleavage system P protein (glycine dehydrogenase): CBP36_10610; dihydrolipoyl dehydrogenase: CBP36_08825, CBP36_09805, CBP36_10210; glycine cleavage system T protein (aminomethyltransferase): gcvT; glycine cleavage system H protein: CBP36_10605.

## Threonine biosynthesis, aspartate => homoserine => threonine (module M00018, partly present)
1. L-Aspartate => 4-Phospho-L-aspartate. ATP + L-Aspartate <=> ADP + 4-Phospho-L-aspartate (R00480, EC 2.7.2.4). Catalysed by aspartate kinase: CBP36_07075.
2. 4-Phospho-L-aspartate => L-Aspartate 4-semialdehyde. L-Aspartate 4-semialdehyde + Orthophosphate + NADP+ <=> 4-Phospho-L-aspartate + NADPH + H+ (R02291, EC 1.2.1.11). Catalysed by aspartate-semialdehyde dehydrogenase: CBP36_14240.
3. L-Aspartate 4-semialdehyde <=> L-Homoserine. L-Homoserine + NAD+ <=> L-Aspartate 4-semialdehyde + NADH + H+ (R01773, EC 1.1.1.3). Catalysed by homoserine dehydrogenase: CBP36_14135. Alternatively: L-Homoserine + NADP+ <=> L-Aspartate 4-semialdehyde + NADPH + H+ (R01775, EC 1.1.1.3). Catalysed by homoserine dehydrogenase: CBP36_14135.
4. L-Homoserine => O-Phospho-L-homoserine. ATP + L-Homoserine <=> ADP + O-Phospho-L-homoserine (R01771, EC 2.7.1.39). Catalysed by homoserine kinase type II: CBP36_14585.
5. O-Phospho-L-homoserine => L-Threonine. Reaction R01466.

## Further reactions
Glycine <=> L-Serine. 5,10-Methylenetetrahydrofolate + Glycine + H2O <=> Tetrahydrofolate + L-Serine (R00945, EC 2.1.2.1). Catalysed by glycine hydroxymethyltransferase: glyA (CBP36_13080).
L-Serine => Pyruvate. L-Serine <=> Pyruvate + Ammonia (R00220, EC 4.3.1.17, 4.3.1.19). Catalysed by L-serine dehydratase: CBP36_07415; threonine dehydratase: CBP36_03570.
L-Threonine => 2-Oxobutanoate. L-Threonine <=> 2-Oxobutanoate + Ammonia (R00996, EC 4.3.1.19). Catalysed by threonine dehydratase: CBP36_03570.
D-Glycerate <=> Hydroxypyruvate. D-Glycerate + NAD+ <=> Hydroxypyruvate + NADH + H+ (R01388, EC 1.1.1.81). Catalysed by glyoxylate/hydroxypyruvate/2-ketogluconate reductase: CBP36_08645; glyoxylate/hydroxypyruvate reductase: CBP36_16220.
D-Glycerate <=> Hydroxypyruvate. D-Glycerate + NADP+ <=> Hydroxypyruvate + NADPH + H+ (R01392, EC 1.1.1.79, 1.1.1.81). Catalysed by glyoxylate/hydroxypyruvate/2-ketogluconate reductase: CBP36_08645; glyoxylate/hydroxypyruvate reductase: CBP36_16220.
D-Glycerate => 2-Phospho-D-glycerate. D-Glycerate + ATP <=> 2-Phospho-D-glycerate + ADP (R08572, EC 2.7.1.165). Catalysed by glycerate 2-kinase: CBP36_04995, CBP36_10845.
2-Phospho-D-glycerate <=> 3-Phospho-D-glycerate (R01518, EC 5.4.2.11). Catalysed by 2,3-bisphosphoglycerate-dependent phosphoglycerate mutase: gpmA (CBP36_04530); 2,3-bisphosphoglycerate-dependent phosphoglycerate mutase: CBP36_02785, CBP36_15205.

## Modules complete in this genome
Serine biosynthesis, glycerate-3P => serine (M00020)
Glycine cleavage system (M00621)
